Riboflavin metabolism in an organism or community that the file does not name
Subsystem of coreModel_gimme_rna (diCenzo-GC/Tn-Core), a genome-scale metabolic model of an organism or community that the file does not name. It holds 9 reactions and 6 genes.
The model file names no subsystems; reactions are grouped by the subsystem or pathway that their identifiers have in BiGG, VMH, KEGG or MetaCyc, so a group may be only a fragment of its pathway.

1. 5-amino-6-(5-phosphoribitylamino)uracil:NADP+ 1'-oxidoreductase, EC 1.1.1.193
   NADP + 5-Amino-6--5-phosphoribitylaminouracil <-> H+ + NADPH + 5-Amino-6--5-phosphoribosylaminouracil  (cytosol)
   Genes: smc01772
   Note: PROTEIN_ASSOCIATION:ribD;KEGG_RID:R03458;PROTEIN_CLASS:1.1.1.193

2. GTP 7,8-8,9-dihydrolase (pyrophosphate-forming), EC 3.5.4.25
   3 H2O + GTP -> H+ + PPi + Formate + 2,5-Diamino-6-(5'-phosphoribosylamino)-4-pyrimidineone  (cytosol)
   Genes: smc00008
   Note: PROTEIN_ASSOCIATION:ribA;KEGG_RID:R00425;PROTEIN_CLASS:3.5.4.25

3. 2,5-Diamino-6-hydroxy-4-(5-phosphoribosylamino)-pyrimidine, EC 3.5.4.26
   H+ + H2O + 2,5-Diamino-6-(5'-phosphoribosylamino)-4-pyrimidineone -> NH3 + 5-Amino-6--5-phosphoribosylaminouracil  (cytosol)
   Genes: smc01772 and smc01772
   Note: PROTEIN_ASSOCIATION:((ribD and ribD) or smc02414);KEGG_RID:R03459;PROTEIN_CLASS:3.5.4.26

4. 3,4-Dihydroxy-2-butanone 4-phosphate synthase, EC 4.1.99.12
   D-Ribulose5-phosphate -> H+ + Formate + 3-4-dihydroxy-2-butanone4-phosphate  (cytosol)
   Genes: smc00008 and smc00008
   Note: PROTEIN_ASSOCIATION:(ribA and ribA);KEGG_RID:R07281

5. 6,7-Dimethyl-8-(1-D-ribityl)lumazine:6,7-dimethyl-8-(1-D-ribityl), EC 2.5.1.78
   4--1-D-Ribitylamino-5-aminouracil + 3-4-dihydroxy-2-butanone4-phosphate <-> H+ + 2 H2O + Phosphate + 6-7-Dimethyl-8--1-D-ribityllumazine  (cytosol)
   Genes: smc01609 or smc01777
   Note: PROTEIN_ASSOCIATION:(ribH or ribH);KEGG_RID:R04457;PROTEIN_CLASS:2.5.1.9

6. 6,7-Dimethyl-8-(1-D-ribityl)lumazine:6,7-dimethyl-8-(1-D-ribityl), EC 2.5.1.9
   2 6-7-Dimethyl-8--1-D-ribityllumazine -> Riboflavin + 4--1-D-Ribitylamino-5-aminouracil  (cytosol)
   Genes: smc01773
   Note: PROTEIN_ASSOCIATION:ribE;KEGG_RID:R00066;PROTEIN_CLASS:2.5.1.9

7. ATP:riboflavin 5'-phosphotransferase, EC 2.7.1.26
   ATP + Riboflavin <-> ADP + FMN  (cytosol)
   Genes: smc00909 and smc00909
   Note: PROTEIN_ASSOCIATION:(ribF and ribF);KEGG_RID:R00549;PROTEIN_CLASS:2.7.1.26

8. ATP:FMN adenylyltransferase, EC 2.7.7.2
   ATP + FMN -> PPi + FAD  (cytosol)
   Genes: smc00909 and smc00909
   Note: PROTEIN_ASSOCIATION:(ribF and ribF);KEGG_RID:R00161;PROTEIN_CLASS:2.7.7.2

9. pyrimidine phosphatase, EC 3.1.3.-, 3.1.3.104
   H2O + 5-Amino-6--5-phosphoribitylaminouracil -> H+ + Phosphate + 4--1-D-Ribitylamino-5-aminouracil  (cytosol)
   Genes: unknown gene
   Note: PROTEIN_ASSOCIATION:Unknown;KEGG_RID:R07280;PROTEIN_CLASS:3.1.3.-

Genes: smc01772, smc00909, smc00008, smc01609, smc01777, smc01773